Nitrogen metabolism in [Clostridium] sp. CAG:448 (metagenomic species pangenome msp_0540)
Subsystem of Gut microbiome atlas model msp_0540, a genome-scale metabolic model of [Clostridium] sp. CAG:448 (metagenomic species pangenome msp_0540). It holds 5 reactions.
The model file names no subsystems; reactions are grouped by the subsystem or pathway that their identifiers have in BiGG, VMH, KEGG or MetaCyc, so a group may be only a fragment of its pathway.

1. Ammonia:(acceptor) oxidoreductase, EC 1.7.1.10, 1.7.99.1
   NADH + 2 H+ + Hydroxylamine → H2O + NAD + NH3  (cytosol)

2. ATP:carbamate phosphotransferase, EC 2.7.2.2
   ADP + Carbamoylphosphate → ATP + H+ + Carbamate  (cytosol)

3. ethylnitronate:oxygen 2-oxidoreductase (nitrite-forming), EC 1.13.12.16
   O2 + FMNH2 + Ethylnitronate → H2O + FMN + Acetaldehyde + Nitrite  (cytosol)

4. Ferrocytochrome-c:oxygen oxidoreductase, EC 1.7.2.1
   2 H+ + Nitrite + Cytochrome c2+ → H2O + Cytochrome c3+ + NO  (cytosol)

5. ammonia:ferricytochrome-c oxidoreductase, EC 1.7.2.2
   2 H2O + NH3 + 6 Cytochrome c3+ → 8 H+ + Nitrite + 6 Cytochrome c2+  (cytosol)